Organism: Escherichia coli (strain 55989 / EAEC)
Category: Metabolic
Propagated by homology from PW001046

Summary:
Phospholipids are membrane components in E. coli. The major phospholipids of E. coli are phosphatidylethanolamine, phosphatidylglycerol, and cardiolipin. All phospholipids contain sn-glycerol-3-phosphate esterified with fatty acids at the sn-1 and sn-2 positions. The reaction starts from a glycerone phosphate (dihydroxyacetone phosphate) produced in glycolysis. The glycerone phosphate is transformed into an sn-glycerol 3-phosphate (glycerol 3 phosphate) by NADPH-driven glycerol-3-phosphate dehydrogenase. sn-Glycerol 3-phosphate is transformed to a 1-acyl-sn-glycerol 3-phosphate (lysophosphatidic acid). This can be achieved by an sn-glycerol-3-phosphate acyltransferase that interacts either with a long-chain acyl-CoA or with an acyl-[acp]. The 1-acyl-sn-glycerol 3-phosphate is transformed into a 1,2-diacyl-sn-glycerol 3-phosphate (phosphatidic acid) through a 1-acylglycerol-3-phosphate O-acyltransferase. This compound is then converted into a CPD-diacylglycerol through a CTP phosphatidate cytididyltransferase. CPD-diacylglycerol can be transformed either into an L-1-phosphatidylserine or an L-1-phosphatidylglycerol-phosphate through a phosphatidylserine synthase or a phosphatidylglycerophosphate synthase, respectively. The L-1-phosphatidylserine transforms into L-1-phosphatidylethanolamine through a phosphatidylserine decarboxylase. On the other hand, L-1-phosphatidylglycerol-phosphate gets transformed into an L-1-phosphatidyl-glycerol through a phosphatidylglycerophosphatase. These 2 products combine to produce a cardiolipin and an ethanolamine. The L-1 phosphatidyl-glycerol can also interact with cardiolipin synthase resulting in a glycerol and a cardiolipin.

Proteins:
Phosphoglucosamine mutase (glmM, B7LHN9); 1-acyl-sn-glycerol-3-phosphate acyltransferase; Glycerol-3-phosphate acyltransferase; Phosphatidate cytidylyltransferase; Cardiolipin synthase C; CDP-diacylglycerol--glycerol-3-phosphate 3-phosphatidyltransferase; Phosphatidylglycerophosphatase A; Cardiolipin synthase B; Cardiolipin synthase A; Pyruvate dehydrogenase

Genes in the diagram:
plsC, plsB, ynbB, ymdC, cysP, pgsA, ybjG, pgpA, ybhO, clsA

Metabolites:
acyl-[acp] ; a holo-[acyl-carrier protein]; Carbon dioxide; CDP-DG(14:0/18:1(9Z)); CL(14:0/18:1(9Z)/14:0/18:1(9Z)); Coenzyme A; Cytidine monophosphate; Cytidine triphosphate; Dihydroxyacetone phosphate; diphosphate; Ethanolamine; Glycerol; Glycerol 3-phosphate; Hydrogen Ion; L-Serine; LysoPA(14:0/0:0); NADP; NADPH; Oleoyl-CoA; PA(14:0/18:1(9Z)); PE(14:0/18:1(9Z)); PG(14:0/18:1(9Z)); PGP(14:0/18:1(9Z)); Phosphate; Protein; PS(14:0/18:1(9Z)); Pyrophosphate; Tetradecanoyl-CoA ; Water

Reactions among these elements:
1. acyl-[acp]  + Glycerol 3-phosphate => a holo-[acyl-carrier protein] + LysoPA(14:0/0:0); catalyst: glycerol-3-phosphate acyltransferase
2. LysoPA(14:0/0:0) + Oleoyl-CoA => Coenzyme A + PA(14:0/18:1(9Z)); catalyst: 1-Acyl-sn-glycerol-3-phosphate acyltransferase
3. PA(14:0/18:1(9Z)) + Hydrogen Ion + Cytidine triphosphate => Pyrophosphate + CDP-DG(14:0/18:1(9Z)); catalyst: Phosphatidate cytidylyltransferase
4. CDP-DG(14:0/18:1(9Z)) + Glycerol 3-phosphate => PGP(14:0/18:1(9Z)) + Hydrogen Ion + Cytidine monophosphate; catalyst: CDP-diacylglycerol--glycerol-3-phosphate 3-phosphatidyltransferase
5. PG(14:0/18:1(9Z)) + PE(14:0/18:1(9Z)) => Ethanolamine + CL(14:0/18:1(9Z)/14:0/18:1(9Z)); catalyst: cardiolipin synthase c
6. Tetradecanoyl-CoA  + Glycerol 3-phosphate => Coenzyme A + LysoPA(14:0/0:0); catalyst: Glycerol-3-phosphate acyltransferase, glycerol-3-phosphate acyltransferase

Pathway: Phospholipid Biosynthesis CL(14:0/18:1(9Z)/14:0/18:1(9Z)) (PW687629)